One subsystem of iBWG_1329 (pascalaldo/bigg_models_data), a genome-scale metabolic model of an organism or community that the file does not name: 10 reactions and 13 genes.

- L-Alanine <-> D-Alanine in the cytosol. alanine racemase (EC 5.1.1.1), encoded by BWG_1015 or BWG_3766.
- D-Alanine + H2O + FAD -> Ammonium + FADH2 + Pyruvate in the cytosol. D-Amino acid dehydrogenase (EC 1.4.99.1), encoded by BWG_1014.
- L-Alanine + 2-Oxoglutarate <-> L-Glutamate + Pyruvate in the cytosol. L-alanine transaminase (EC 2.6.1.2), encoded by BWG_2064 or BWG_2147.
- L-Aspartate + 2-Oxoglutarate <-> Oxaloacetate + L-Glutamate in the cytosol. aspartate transaminase (EC 2.6.1.1), encoded by BWG_0780.
- H2O + L-Asparagine -> Ammonium + L-Aspartate in the periplasm. L-asparaginase (EC 3.5.1.1, 3.5.1.38, 3.5.5.4), encoded by BWG_2679.
- L-Alanine + 3-Methyl-2-oxobutanoate -> L-Valine + Pyruvate in the cytosol. Valine pyruvate aminotransferase, encoded by BWG_3262.
- L-Asparagine + H2O -> L-Aspartate + Ammonium in the cytosol. L-asparaginase (EC 3.5.1.1, 3.5.1.38, 3.5.5.4), encoded by BWG_1580 or BWG_0681.
- L-Glutamine + ATP + L-Aspartate + H2O -> L-Asparagine + AMP + H+ + Diphosphate + L-Glutamate in the cytosol. asparagine synthase (glutamine-hydrolysing) (EC 6.3.5.4), encoded by BWG_0534.
- ATP + L-Aspartate + Ammonium -> L-Asparagine + AMP + H+ + Diphosphate in the cytosol. asparagine synthetase (EC 6.3.1.1, 6.3.5.4), encoded by BWG_3435.
- L-Aspartate -> Fumarate + Ammonium in the cytosol. L-aspartase (EC 4.3.1.1), encoded by BWG_3852.

Subsystem: Alanine and Aspartate Metabolism